One subsystem of KBase model GCF_000830005.1, a genome-scale metabolic model of Streptomyces vietnamensis: 16 reactions and 15 genes.
The model file names no subsystems; reactions are grouped by the subsystem or pathway that their identifiers have in BiGG, VMH, KEGG or MetaCyc, so a group may be only a fragment of its pathway.

reaction | equation | compartment | EC | gene rule | PMID
NADPH:NAD+ oxidoreductase (B-specific) | NAD + NADPH <=> NADH + NADP | cytosol | 1.6.1.1, 1.6.1.2, 1.6.1.3 | SVTN_RS34420 or SVTN_RS34425 | -
ATP:NAD+ 2'-phosphotransferase | ATP + NAD <=> NADP + ADP + H+ | cytosol | 2.7.1.23 | SVTN_RS08550 | -
L-aspartate:oxygen oxidoreductase | O2 + L-Aspartate => H2O2 + H+ + Iminoaspartate | cytosol | 1.4.3.16 | SVTN_RS16825 | -
glycerone phosphate:iminosuccinate alkyltransferase (cyclizing) | Glycerone-phosphate + Iminoaspartate => 2 H2O + Phosphate + Quinolinate | cytosol | 2.5.1.72 | SVTN_RS10495 | -
Nicotinate-nucleotide:pyrophosphate phosphoribosyltransferase (carboxylating) | H+ + PRPP + Quinolinate => CO2 + PPi + Nicotinate ribonucleotide | cytosol | 2.4.2.19 | SVTN_RS16820 | -
Nicotinate D-ribonucleotide phosphohydrolase | H2O + Nicotinate ribonucleotide => Phosphate + Nicotinate D-ribonucleoside | cytosol | 3.1.3.5 | SVTN_RS20425 and SVTN_RS28510 | -
Nicotinate D-ribonucleoside:orthophosphate ribosyltransferase | Phosphate + Nicotinate D-ribonucleoside <=> H+ + Niacin + Ribose 1-phosphate | cytosol | 2.4.2.1 | SVTN_RS23830 | -
Nicotinate D-ribonucleotide:diphosphate phosphoribosyltransferase | PPi + Nicotinate ribonucleotide <=> PRPP + Niacin | cytosol | 2.4.2.11 | SVTN_RS14290 | -
N-Ribosylnicotinamide:orthophosphate ribosyltransferase | Phosphate + N-Ribosylnicotinamide <=> H+ + Nicotinamide + Ribose 1-phosphate | cytosol | 2.4.2.1 | SVTN_RS23830 | -
Nicotinamide amidohydrolase | H2O + Nicotinamide => NH3 + Niacin | cytosol | 3.5.1.19, 3.5.1.4 | SVTN_RS14295 | -
ATP:nicotinamide-nucleotide adenylyltransferase | ATP + Nicotinate ribonucleotide <=> PPi + Deamido-NAD | cytosol | 2.7.7.1, 2.7.7.18 | SVTN_RS12770 | -
Deamido-NAD+:L-glutamine amido-ligase (AMP-forming) | H2O + ATP + L-Glutamine + Deamido-NAD => NAD + PPi + AMP + L-Glutamate + 2 H+ | cytosol | 6.3.5.1 | SVTN_RS10990 | -
deamido-NAD+:ammonia ligase (AMP-forming) | ATP + NH3 + Deamido-NAD => NAD + PPi + AMP + 2 H+ | cytosol | 6.3.1.5, 6.3.5.1 | SVTN_RS34825 and SVTN_RS10990 | -
Nicotinamide ribonucleotide phosphohydrolase | H2O + Nicotinamide ribonucleotide => Phosphate + N-Ribosylnicotinamide | cytosol | 3.1.3.5 | SVTN_RS20425 and SVTN_RS28510 | -
ATP:N-ribosylnicotinamide 5'-phosphotransferase | ATP + N-Ribosylnicotinamide <=> ADP + H+ + Nicotinamide ribonucleotide | cytosol | 2.7.1.22 | SVTN_RS08445 | -
ATP:nicotinamide-nucleotide adenylyltransferase | ATP + Nicotinamide ribonucleotide <=> NAD + PPi | cytosol | 2.7.7.1, 2.7.7.18 | SVTN_RS08445 | -

Subsystem: Nicotinate and nicotinamide metabolism